Isoquinoline alkaloid biosynthesis in Vesicomyosocius okutanii subsp. Calyptogena okutanii (strain HA)
Subsystem of Path2Models BMID000000141810, a genome-scale metabolic model of Vesicomyosocius okutanii subsp. Calyptogena okutanii (strain HA). It holds 2 reactions and 2 genes.
The model assigns no subsystems; reactions are grouped by the KEGG pathway of their KEGG reaction, so a group may be only a fragment of its pathway. Arrows are two-way because the pipeline did not curate directions.

1. L-tyrosine:2-oxoglutarate aminotransferase (MNXR32524_i), EC 2.6.1.1, 2.6.1.5, 2.6.1.57, 2.6.1.9
   2-oxoglutarate + L-tyrosine zwitterion <=> 3-(4-hydroxyphenyl)pyruvate + L-glutamate  (intracellular)
   Genes: COSY_0396 or COSY_0853

2. L-Tyrosine:oxygen oxidoreductase (deaminating) (MNXR14134_i), EC 1.4.3.2
   H(+) + H2O + dioxygen + L-tyrosine zwitterion <=> H(+) + NH4(+) + 3-(4-hydroxyphenyl)pyruvate + hydrogen peroxide  (intracellular)
   Genes: COSY_0396 or COSY_0853

Genes: COSY_0396, COSY_0853